Pathway: Pyruvate metabolism - Salmonella enterica subsp. enterica serovar Newport SL254
KEGG pathway see00620
Organism: Salmonella enterica subsp. enterica serovar Newport SL254 (Prokaryotes > Bacteria > Enterobacteria > Salmonella)
Derived from the reference map by orthology, which does not show that the pathway is active here.
Class: Metabolism > Carbohydrate metabolism

Pyruvate oxidation, pyruvate => acetyl-CoA (module M00307, complete in this genome)
Step 1: Pyruvate + Thiamin diphosphate => 2-(alpha-Hydroxyethyl)thiamine diphosphate. Pyruvate + Thiamin diphosphate <=> 2-(alpha-Hydroxyethyl)thiamine diphosphate + CO2 (R00014, EC 1.2.4.1). Catalysed by pyruvate dehydrogenase E1 component: aceE (SNSL254_A0165).
Step 2: 2-(alpha-Hydroxyethyl)thiamine diphosphate + Enzyme N6-(lipoyl)lysine <=> [Dihydrolipoyllysine-residue acetyltransferase] S-acetyldihydrolipoyllysine + Thiamin diphosphate (R03270, EC 1.2.4.1). Catalysed by pyruvate dehydrogenase E1 component: aceE.
Step 3: [Dihydrolipoyllysine-residue acetyltransferase] S-acetyldihydrolipoyllysine <=> Acetyl-CoA + Enzyme N6-(dihydrolipoyl)lysine. Acetyl-CoA + Enzyme N6-(dihydrolipoyl)lysine <=> CoA + [Dihydrolipoyllysine-residue acetyltransferase] S-acetyldihydrolipoyllysine (R02569, EC 2.3.1.12). Catalysed by pyruvate dehydrogenase E2 component (dihydrolipoyllysine-residue acetyltransferase): aceF (SNSL254_A0166).
Alternative to steps 1-3: Pyruvate => Acetyl-CoA. Pyruvate + CoA + NAD+ <=> Acetyl-CoA + CO2 + NADH + H+ (R00209, EC 1.2.1.104). Catalysed by pyruvate dehydrogenase E1 component: aceE; dihydrolipoyl dehydrogenase: lpdA (SNSL254_A0167); pyruvate dehydrogenase E2 component (dihydrolipoyllysine-residue acetyltransferase): aceF. Alternatively: 2 Reduced ferredoxin + Acetyl-CoA + CO2 + 2 H+ <=> 2 Oxidized ferredoxin + Pyruvate + CoA (R01196, EC 1.2.7.1). Catalysed by pyruvate-ferredoxin/flavodoxin oxidoreductase: nifJ (SNSL254_A1768). Alternatively: Pyruvate + CoA + Oxidized flavodoxin <=> Acetyl-CoA + CO2 + Reduced flavodoxin (R10866, EC 1.2.8.1). Catalysed by pyruvate-ferredoxin/flavodoxin oxidoreductase: nifJ.
Step 4: Enzyme N6-(dihydrolipoyl)lysine <=> Enzyme N6-(lipoyl)lysine. Enzyme N6-(dihydrolipoyl)lysine + NAD+ <=> Enzyme N6-(lipoyl)lysine + NADH + H+ (R07618, EC 1.8.1.4). Catalysed by dihydrolipoyl dehydrogenase: lpdA.

Phosphate acetyltransferase-acetate kinase pathway, acetyl-CoA => acetate (module M00579, complete in this genome)
Step 1: Acetyl-CoA <=> Acetyl phosphate. Acetyl-CoA + Orthophosphate <=> CoA + Acetyl phosphate (R00230, EC 2.3.1.8). Catalysed by phosphotransacetylase: eutD (SNSL254_A2659); phosphate acetyltransferase: pta (SNSL254_A2524).
Step 2: Acetyl phosphate <=> Acetate. ATP + Acetate <=> ADP + Acetyl phosphate (R00315, EC 2.7.2.1). Catalysed by acetate kinase: ackA (SNSL254_A2523).

CAM (Crassulacean acid metabolism), dark (module M00168, complete in this genome)
Step 1: Phosphoenolpyruvate + CO2 => Oxaloacetate. Orthophosphate + Oxaloacetate <=> H2O + Phosphoenolpyruvate + CO2 (R00345, EC 4.1.1.31). Catalysed by phosphoenolpyruvate carboxylase: ppc (SNSL254_A4450).
Step 2: Oxaloacetate <=> (S)-Malate. (S)-Malate + NAD+ <=> Oxaloacetate + NADH + H+ (R00342, EC 1.1.1.37). Catalysed by malate dehydrogenase: mdh (SNSL254_A3622).

Further reactions
(S)-Malate <=> Pyruvate + CO2. (S)-Malate + NADP+ <=> Pyruvate + CO2 + NADPH + H+ (R00216, EC 1.1.1.40). Catalysed by malate dehydrogenase (oxaloacetate-decarboxylating)(NADP+): SNSL254_A2664.
Pyruvate <=> Phosphoenolpyruvate. ATP + Pyruvate + H2O <=> AMP + Phosphoenolpyruvate + Orthophosphate (R00199, EC 2.7.9.2). Catalysed by pyruvate, water dikinase: ppsA (SNSL254_A1461).
Phosphoenolpyruvate => Pyruvate. ATP + Pyruvate <=> ADP + Phosphoenolpyruvate (R00200, EC 2.7.1.40). Catalysed by pyruvate kinase: pykF (SNSL254_A1491), pykA (SNSL254_A2047).
Acetyl phosphate => Acetate. Acetyl phosphate + H2O <=> Acetate + Orthophosphate (R00317, EC 3.6.1.7). Catalysed by acylphosphatase: SNSL254_A1124.
Acetyl-CoA + Formate <=> Pyruvate. Acetyl-CoA + Formate <=> CoA + Pyruvate (R00212, EC 2.3.1.54). Catalysed by formate C-acetyltransferase: pflB2 (SNSL254_A1006), pflB (SNSL254_A3503).
Acetate <=> Acetyl adenylate. ATP + Acetate <=> Diphosphate + Acetyl adenylate (R00316, EC 6.2.1.1). Catalysed by acetyl-CoA synthetase: acsA (SNSL254_A4621).
Acetyl adenylate <=> Acetyl-CoA. Acetyl adenylate + CoA <=> AMP + Acetyl-CoA (R00236, EC 6.2.1.1). Catalysed by acetyl-CoA synthetase: acsA.
Acetyl-CoA => Acetoacetyl-CoA. 2 Acetyl-CoA <=> CoA + Acetoacetyl-CoA (R00238, EC 2.3.1.9). Catalysed by acetyl-CoA C-acetyltransferase: SNSL254_A3251.
Acetyl-CoA => (S)-Malate. (S)-Malate + CoA <=> Acetyl-CoA + H2O + Glyoxylate (R00472, EC 2.3.3.9). Catalysed by malate synthase: aceB (SNSL254_A4519).
(S)-Malate <=> Pyruvate. (S)-Malate + NAD+ <=> Pyruvate + CO2 + NADH + H+ (R00214, EC 1.1.1.38). Catalysed by malate dehydrogenase (oxaloacetate-decarboxylating): SNSL254_A1680.
Pyruvate => Acetate. Pyruvate + Ubiquinone + H2O <=> Acetate + Ubiquinol + CO2 (R03145, EC 1.2.5.1). Catalysed by pyruvate dehydrogenase (quinone): poxB (SNSL254_A0970).
Acetyl-CoA => Malonyl-CoA. ATP + Acetyl-CoA + HCO3- <=> ADP + Orthophosphate + Malonyl-CoA (R00742, EC 6.4.1.2). Catalysed by acetyl-CoA carboxylase, biotin carboxylase subunit: accC (SNSL254_A3643); acetyl-CoA carboxylase carboxyl transferase subunit alpha: accA (SNSL254_A0254); acetyl-CoA carboxylase carboxyl transferase subunit beta: accD (SNSL254_A2554); acetyl-CoA carboxylase biotin carboxyl carrier protein: accB (SNSL254_A3642).
Acetyl-CoA => alpha-Isopropylmalate. alpha-Isopropylmalate + CoA <=> Acetyl-CoA + 3-Methyl-2-oxobutanoic acid + H2O (R01213, EC 2.3.3.13). Catalysed by 2-isopropylmalate synthase: leuA (SNSL254_A0125).
Pyruvate <=> (R)-Lactate. (R)-Lactate + Quinone <=> Pyruvate + Hydroquinone (R11591, EC 1.1.5.12). Catalysed by D-lactate dehydrogenase (quinone): SNSL254_A2356.
(R)-Lactate <=> Pyruvate. (R)-Lactate + NAD+ <=> Pyruvate + NADH + H+ (R00704, EC 1.1.1.28). Catalysed by D-lactate dehydrogenase (quinone): SNSL254_A2356; D-lactate dehydrogenase: SNSL254_A1764.
Oxaloacetate <=> Phosphoenolpyruvate. ATP + Oxaloacetate <=> ADP + Phosphoenolpyruvate + CO2 (R00341, EC 4.1.1.49). Catalysed by phosphoenolpyruvate carboxykinase (ATP): pckA (SNSL254_A3773).
Phosphoenolpyruvate => Pyruvate. Nucleoside triphosphate + Pyruvate <=> NDP + Phosphoenolpyruvate (R02320, EC 2.7.1.40). Catalysed by pyruvate kinase: pykF, pykA.
Oxaloacetate => Pyruvate. Oxaloacetate + 2 Sodium cation <=> Pyruvate + CO2 + 2 Sodium cation (R12212, EC 7.2.4.2). Catalysed by oxaloacetate decarboxylase (Na+ extruding) subunit alpha: oadA (SNSL254_A0060), oadA (SNSL254_A0831), oadA (SNSL254_A3615); oxaloacetate decarboxylase (Na+ extruding) subunit gamma: SNSL254_A0061, SNSL254_A0830, SNSL254_A3616; carboxybiotin decarboxylase: SNSL254_A0059, SNSL254_A0832, SNSL254_A3614.
(S)-Malate <=> Fumarate. (S)-Malate <=> Fumarate + H2O (R01082, EC 4.2.1.2). Catalysed by fumarate hydratase D: SNSL254_A1501; fumarate hydratase, class I: SNSL254_A1577, fumB (SNSL254_A4646); fumarate hydratase subunit alpha: SNSL254_A0826; fumarate hydratase subunit beta: SNSL254_A0825; fumarate hydratase, class II: fumC (SNSL254_A1578); fumarate hydratase E: SNSL254_A3317.
Fumarate => Succinate. Quinone + Succinate <=> Hydroquinone + Fumarate (R02164, EC 1.3.5.1). Catalysed by succinate dehydrogenase flavoprotein subunit: frdA (SNSL254_A4704); succinate dehydrogenase iron-sulfur subunit: frdB (SNSL254_A4703); succinate dehydrogenase subunit C: frdC (SNSL254_A4702); succinate dehydrogenase subunit D: SNSL254_A4701.
(S)-Lactate => Pyruvate. (S)-Lactate + 2 Ferricytochrome c <=> Pyruvate + 2 Ferrocytochrome c + 2 H+ (R00196, EC 1.1.2.3). Catalysed by L-lactate dehydrogenase (cytochrome): SNSL254_A3973.
Ethanol <=> Acetaldehyde. Ethanol + NADP+ <=> Acetaldehyde + NADPH + H+ (R00746, EC 1.1.1.2). Catalysed by alcohol/geraniol dehydrogenase (NADP+): SNSL254_A4834.
Acetaldehyde <=> Acetyl-CoA. Acetaldehyde + CoA + NAD+ <=> Acetyl-CoA + NADH + H+ (R00228, EC 1.2.1.10). Catalysed by aldehyde dehydrogenase: eutE (SNSL254_A2656); acetaldehyde dehydrogenase / alcohol dehydrogenase: adhE (SNSL254_A1876).
Acetaldehyde <=> Acetate. Acetaldehyde + NADP+ + H2O <=> Acetate + NADPH + H+ (R00711, EC 1.2.1.-). Catalysed by aldehyde dehydrogenase: aldB (SNSL254_A3958).
Ethanol <=> Acetaldehyde. Ethanol + NAD+ <=> Acetaldehyde + NADH + H+ (R00754, EC 1.1.1.1). Catalysed by S-(hydroxymethyl)glutathione dehydrogenase / alcohol dehydrogenase: SNSL254_A1741; alcohol dehydrogenase: SNSL254_A2654; acetaldehyde dehydrogenase / alcohol dehydrogenase: adhE; alcohol dehydrogenase, propanol-preferring: SNSL254_A1681; alcohol dehydrogenase: fucO (SNSL254_A4327).
(R)-S-Lactoylglutathione => (R)-Lactate. (R)-S-Lactoylglutathione + H2O <=> Glutathione + (R)-Lactate (R01736, EC 3.1.2.6). Catalysed by hydroxyacylglutathione hydrolase: gloB (SNSL254_A0286), SNSL254_A1030.
(R)-Lactaldehyde <=> Methylglyoxal. (R)-Lactaldehyde + NAD+ <=> Methylglyoxal + NADH + H+ (R02527, EC 1.1.1.79). Catalysed by glyoxylate/hydroxypyruvate reductase: SNSL254_A1230.
(R)-S-Lactoylglutathione <=> Methylglyoxal. (R)-S-Lactoylglutathione <=> Glutathione + Methylglyoxal (R02530, EC 4.4.1.5). Catalysed by lactoylglutathione lyase: gloA (SNSL254_A1545).

Other genes on the map
SNSL254_A3925: 2-ketogluconate reductase [K00090; EC 1.1.1.79, 1.1.1.81, 1.1.1.215]
[EC:4.2.1.2]

Modules complete in this genome
Phosphate acetyltransferase-acetate kinase pathway, acetyl-CoA => acetate (M00579)
CAM (Crassulacean acid metabolism), dark (M00168)
Pyruvate oxidation, pyruvate => acetyl-CoA (M00307)
